Path2Models BMID000000140721: Biosynthesis of unsaturated fatty acids
Organism: Shigella flexneri serotype 5b (strain 8401)
10 reactions and 13 genes.
The model assigns no subsystems; reactions are grouped by the KEGG pathway of their KEGG reaction, so a group may be only a fragment of its pathway. Arrows are two-way because the pipeline did not curate directions.

- H(+) + NADH(2-) + (2E)-Octadecenoyl-[acp] ⇌ Octadecanoyl-[acyl-carrier protein] + NAD(+) in the intracellular. R07765 (EC 1.3.1.93), encoded by SFV_1302.
- H2O + (2E)-Octadecenoyl-[acp] ⇌ 3-Hydroxyoctadecanoyl-[acp] in the intracellular. R07764 (EC 4.2.1.134), encoded by SFV_0163.
- H(+) + 3-Oxostearoyl-[acp] + NADPH ⇌ 3-Hydroxyoctadecanoyl-[acp] + NADP(+) in the intracellular. R07763 (EC 1.1.1.100), encoded by SFV_1113.
- H(+) + 3-oxooctadecanoyl-CoA(4-) + NADPH ⇌ 3-hydroxyoctadecanoyl-CoA(4-) + NADP(+) in the intracellular. R07759 (EC 1.1.1.-, 1.1.1.211, 1.1.1.330), encoded by SFV_1113.
- CO(2) + 3-Oxostearoyl-[acp] + holo-[acyl-carrier protein] ⇌ carboxyacetyl-[acyl-carrier protein] + palmitoyl-[acyl-carrier protein] in the intracellular. R07762 (EC 2.3.1.179, 2.3.1.199, 2.3.1.41), encoded by SFV_1115 or SFV_2392.
- H2O + (2E,6Z,9Z,12Z,15Z,18Z)-Tetracosahexa-2,6,9,12,15,18-enoyl-CoA ⇌ (6Z,9Z,12Z,15Z,18Z)-3-Hydroxytetracosapenta-6,9,12,15,18-enoyl-CoA in the intracellular. R07951 (EC 4.2.1.-), encoded by SFV_2409 or SFV_3654.
- H2O + palmitoyl-CoA ⇌ H(+) + palmitate + CoA in the intracellular. Palmitoyl-CoA hydrolase (EC 3.1.2.2, 3.1.2.22), encoded by SFV_1267 or SFV_0426 or SFV_1424 or MetaCyc_GHZM_599_MONOMER or MetaCyc_GHZM_1266_MONOMER or MetaCyc_GHZM_2330_MONOMER.
- H2O + stearoyl-CoA(4-) ⇌ H(+) + CoA + stearate in the intracellular. Stearoyl-CoA hydrolase (EC 3.1.2.2, 3.1.2.20), encoded by SFV_0426.
- H2O + oleoyl-CoA(4-) ⇌ H(+) + CoA + oleate in the intracellular. Oleoyl-CoA hydrolase (EC 3.1.2.-, 3.1.2.2, 3.1.2.20), encoded by SFV_0426.
- H2O + (2E,6Z,9Z,12Z,15Z,18Z,21Z)-Tetracosahepta-2,6,9,12,15,18,21-enoyl- CoA ⇌ (6Z,9Z,12Z,15Z,18Z,21Z)-3-Hydroxytetracosahexa-6,9,12,15,18,21- enoyl-CoA in the intracellular. R07935 (EC 4.2.1.-, 4.2.1.74), encoded by SFV_2409 or SFV_3654.

Genes: SFV_1302, SFV_0163, SFV_1115, SFV_2392, SFV_1113, SFV_2409, SFV_3654, SFV_1267, SFV_0426, SFV_1424, MetaCyc_GHZM_599_MONOMER, MetaCyc_GHZM_1266_MONOMER, MetaCyc_GHZM_2330_MONOMER